A KEGG organism pathway
Organism: Rahnella victoriana (Prokaryotes > Bacteria > Enterobacteria > Rahnella) (part 1 of 9)
Projected from a reference pathway through KEGG orthologs, so not all of it need apply to this organism.

[Reaction sequence 1]
(1) Acetyl-[acyl-carrier protein] + Malonyl-[acyl-carrier protein] <=> Acetoacetyl-[acp]. Acetyl-[acyl-carrier protein] + Malonyl-[acyl-carrier protein] <=> Acetoacetyl-[acp] + CO2 + Acyl-carrier protein (R04355, EC 2.3.1.179, 2.3.1.41). Catalysed by 3-oxoacyl-[acyl-carrier-protein] synthase I: J9880_12200, fabB (J9880_13910); 3-oxoacyl-[acyl-carrier-protein] synthase II: fabF (J9880_00590), fabF (J9880_07385), J9880_12215, J9880_16875.
(2) Acetoacetyl-[acp] <=> (3R)-3-Hydroxybutanoyl-[acyl-carrier protein]. (3R)-3-Hydroxybutanoyl-[acyl-carrier protein] + NADP+ <=> Acetoacetyl-[acp] + NADPH + H+ (R04533, EC 1.1.1.100). Catalysed by 3-oxoacyl-[acyl-carrier protein] reductase: fabG (J9880_00600), J9880_05730, J9880_05870, J9880_12210, J9880_15920, J9880_16890, J9880_19100.
(3) (3R)-3-Hydroxybutanoyl-[acyl-carrier protein] <=> But-2-enoyl-[acyl-carrier protein]. (3R)-3-Hydroxybutanoyl-[acyl-carrier protein] <=> But-2-enoyl-[acyl-carrier protein] + H2O (R04428, EC 4.2.1.59). Catalysed by 3-hydroxyacyl-[acyl-carrier protein] dehydratase / trans-2-decenoyl-[acyl-carrier protein] isomerase: fabA (J9880_15465); 3-hydroxyacyl-[acyl-carrier-protein] dehydratase: fabZ (J9880_12000).
(4) But-2-enoyl-[acyl-carrier protein] <=> Butyryl-[acp]. Butyryl-[acp] + NAD+ <=> But-2-enoyl-[acyl-carrier protein] + NADH + H+ (R04429, EC 1.3.1.9). Catalysed by enoyl-[acyl-carrier protein] reductase / trans-2-enoyl-CoA reductase (NAD+): J9880_23250.
(5) Butyryl-[acp] + Malonyl-[acyl-carrier protein] <=> 3-Oxohexanoyl-[acp]. Butyryl-[acp] + Malonyl-[acyl-carrier protein] <=> 3-Oxohexanoyl-[acp] + CO2 + Acyl-carrier protein (R04952, EC 2.3.1.179, 2.3.1.41). Catalysed by 3-oxoacyl-[acyl-carrier-protein] synthase I: J9880_12200, fabB; 3-oxoacyl-[acyl-carrier-protein] synthase II: fabF, J9880_12215, J9880_16875.
(6) 3-Oxohexanoyl-[acp] <=> (3R)-3-Hydroxyhexanoyl-[acyl-carrier protein]. (3R)-3-Hydroxyhexanoyl-[acyl-carrier protein] + NADP+ <=> 3-Oxohexanoyl-[acp] + NADPH + H+ (R04953, EC 1.1.1.100). Catalysed by 3-oxoacyl-[acyl-carrier protein] reductase: fabG, J9880_05730, J9880_05870, J9880_12210, J9880_15920, J9880_16890, J9880_19100.
(7) (3R)-3-Hydroxyhexanoyl-[acyl-carrier protein] <=> trans-Hex-2-enoyl-[acp]. (3R)-3-Hydroxyhexanoyl-[acyl-carrier protein] <=> trans-Hex-2-enoyl-[acp] + H2O (R04954, EC 4.2.1.59). Catalysed by 3-hydroxyacyl-[acyl-carrier protein] dehydratase / trans-2-decenoyl-[acyl-carrier protein] isomerase: fabA; 3-hydroxyacyl-[acyl-carrier-protein] dehydratase: fabZ.
(8) trans-Hex-2-enoyl-[acp] <=> Hexanoyl-[acp]. Hexanoyl-[acp] + NAD+ <=> trans-Hex-2-enoyl-[acp] + NADH + H+ (R04955, EC 1.3.1.9). Catalysed by enoyl-[acyl-carrier protein] reductase / trans-2-enoyl-CoA reductase (NAD+): J9880_23250.
(9) Hexanoyl-[acp] + Malonyl-[acyl-carrier protein] <=> 3-Oxooctanoyl-[acp]. Hexanoyl-[acp] + Malonyl-[acyl-carrier protein] <=> 3-Oxooctanoyl-[acp] + CO2 + Acyl-carrier protein (R04957, EC 2.3.1.179, 2.3.1.41). Catalysed by 3-oxoacyl-[acyl-carrier-protein] synthase I: J9880_12200, fabB; 3-oxoacyl-[acyl-carrier-protein] synthase II: fabF, J9880_12215, J9880_16875.
(10) 3-Oxooctanoyl-[acp] <=> (3R)-3-Hydroxyoctanoyl-[acyl-carrier protein]. (3R)-3-Hydroxyoctanoyl-[acyl-carrier protein] + NADP+ <=> 3-Oxooctanoyl-[acp] + NADPH + H+ (R04536, EC 1.1.1.100). Catalysed by 3-oxoacyl-[acyl-carrier protein] reductase: fabG, J9880_05730, J9880_05870, J9880_12210, J9880_15920, J9880_16890, J9880_19100.
(11) (3R)-3-Hydroxyoctanoyl-[acyl-carrier protein] <=> trans-Oct-2-enoyl-[acp]. (3R)-3-Hydroxyoctanoyl-[acyl-carrier protein] <=> trans-Oct-2-enoyl-[acp] + H2O (R04537, EC 4.2.1.59). Catalysed by 3-hydroxyacyl-[acyl-carrier protein] dehydratase / trans-2-decenoyl-[acyl-carrier protein] isomerase: fabA; 3-hydroxyacyl-[acyl-carrier-protein] dehydratase: fabZ.
(12) trans-Oct-2-enoyl-[acp] <=> Octanoyl-[acp]. Octanoyl-[acp] + NAD+ <=> trans-Oct-2-enoyl-[acp] + NADH + H+ (R04958, EC 1.3.1.9). Catalysed by enoyl-[acyl-carrier protein] reductase / trans-2-enoyl-CoA reductase (NAD+): J9880_23250.
(13) Octanoyl-[acp] + Malonyl-[acyl-carrier protein] <=> 3-Oxodecanoyl-[acp]. Octanoyl-[acp] + Malonyl-[acyl-carrier protein] <=> 3-Oxodecanoyl-[acp] + CO2 + Acyl-carrier protein (R04960, EC 2.3.1.179, 2.3.1.41). Catalysed by 3-oxoacyl-[acyl-carrier-protein] synthase I: J9880_12200, fabB; 3-oxoacyl-[acyl-carrier-protein] synthase II: fabF, J9880_12215, J9880_16875.
(14) 3-Oxodecanoyl-[acp] <=> (3R)-3-Hydroxydecanoyl-[acyl-carrier protein]. (3R)-3-Hydroxydecanoyl-[acyl-carrier protein] + NADP+ <=> 3-Oxodecanoyl-[acp] + NADPH (R04534, EC 1.1.1.100). Catalysed by 3-oxoacyl-[acyl-carrier protein] reductase: fabG, J9880_05730, J9880_05870, J9880_12210, J9880_15920, J9880_16890, J9880_19100.
(15) (3R)-3-Hydroxydecanoyl-[acyl-carrier protein] <=> trans-Dec-2-enoyl-[acp]. (3R)-3-Hydroxydecanoyl-[acyl-carrier protein] <=> trans-Dec-2-enoyl-[acp] + H2O (R04535, EC 4.2.1.59). Catalysed by 3-hydroxyacyl-[acyl-carrier protein] dehydratase / trans-2-decenoyl-[acyl-carrier protein] isomerase: fabA; 3-hydroxyacyl-[acyl-carrier-protein] dehydratase: fabZ.
(16) trans-Dec-2-enoyl-[acp] <=> Decanoyl-[acp]. Decanoyl-[acp] + NAD+ <=> trans-Dec-2-enoyl-[acp] + NADH + H+ (R04961, EC 1.3.1.9). Catalysed by enoyl-[acyl-carrier protein] reductase / trans-2-enoyl-CoA reductase (NAD+): J9880_23250.
(17) Decanoyl-[acp] + Malonyl-[acyl-carrier protein] <=> 3-Oxododecanoyl-[acp]. Decanoyl-[acp] + Malonyl-[acyl-carrier protein] <=> 3-Oxododecanoyl-[acp] + CO2 + Acyl-carrier protein (R04963, EC 2.3.1.179, 2.3.1.41). Catalysed by 3-oxoacyl-[acyl-carrier-protein] synthase I: J9880_12200, fabB; 3-oxoacyl-[acyl-carrier-protein] synthase II: fabF, J9880_12215, J9880_16875.
(18) 3-Oxododecanoyl-[acp] <=> (3R)-3-Hydroxydodecanoyl-[acyl-carrier protein]. (3R)-3-Hydroxydodecanoyl-[acyl-carrier protein] + NADP+ <=> 3-Oxododecanoyl-[acp] + NADPH + H+ (R04964, EC 1.1.1.100). Catalysed by 3-oxoacyl-[acyl-carrier protein] reductase: fabG, J9880_05730, J9880_05870, J9880_12210, J9880_15920, J9880_16890, J9880_19100.
(19) (3R)-3-Hydroxydodecanoyl-[acyl-carrier protein] <=> trans-Dodec-2-enoyl-[acp]. (3R)-3-Hydroxydodecanoyl-[acyl-carrier protein] <=> trans-Dodec-2-enoyl-[acp] + H2O (R04965, EC 4.2.1.59). Catalysed by 3-hydroxyacyl-[acyl-carrier protein] dehydratase / trans-2-decenoyl-[acyl-carrier protein] isomerase: fabA; 3-hydroxyacyl-[acyl-carrier-protein] dehydratase: fabZ.
(20) trans-Dodec-2-enoyl-[acp] <=> Dodecanoyl-[acyl-carrier protein]. Dodecanoyl-[acyl-carrier protein] + NAD+ <=> trans-Dodec-2-enoyl-[acp] + NADH + H+ (R04724, EC 1.3.1.9). Catalysed by enoyl-[acyl-carrier protein] reductase / trans-2-enoyl-CoA reductase (NAD+): J9880_23250.
(21) Dodecanoyl-[acyl-carrier protein] + Malonyl-[acyl-carrier protein] <=> 3-Oxotetradecanoyl-[acp]. Dodecanoyl-[acyl-carrier protein] + Malonyl-[acyl-carrier protein] <=> 3-Oxotetradecanoyl-[acp] + CO2 + Acyl-carrier protein (R04726, EC 2.3.1.179, 2.3.1.41). Catalysed by 3-oxoacyl-[acyl-carrier-protein] synthase I: J9880_12200, fabB; 3-oxoacyl-[acyl-carrier-protein] synthase II: fabF, J9880_12215, J9880_16875.
(22) 3-Oxotetradecanoyl-[acp] <=> (3R)-3-Hydroxytetradecanoyl-[acyl-carrier protein]. (3R)-3-Hydroxytetradecanoyl-[acyl-carrier protein] + NADP+ <=> 3-Oxotetradecanoyl-[acp] + NADPH + H+ (R04566, EC 1.1.1.100). Catalysed by 3-oxoacyl-[acyl-carrier protein] reductase: fabG, J9880_05730, J9880_05870, J9880_12210, J9880_15920, J9880_16890, J9880_19100.
(23) (3R)-3-Hydroxytetradecanoyl-[acyl-carrier protein] <=> trans-Tetradec-2-enoyl-[acp]. (3R)-3-Hydroxytetradecanoyl-[acyl-carrier protein] <=> trans-Tetradec-2-enoyl-[acp] + H2O (R04568, EC 4.2.1.59). Catalysed by 3-hydroxyacyl-[acyl-carrier protein] dehydratase / trans-2-decenoyl-[acyl-carrier protein] isomerase: fabA; 3-hydroxyacyl-[acyl-carrier-protein] dehydratase: fabZ.
(24) trans-Tetradec-2-enoyl-[acp] <=> Tetradecanoyl-[acp]. Tetradecanoyl-[acp] + NAD+ <=> trans-Tetradec-2-enoyl-[acp] + NADH + H+ (R04966, EC 1.3.1.9). Catalysed by enoyl-[acyl-carrier protein] reductase / trans-2-enoyl-CoA reductase (NAD+): J9880_23250.
(25) Tetradecanoyl-[acp] + Malonyl-[acyl-carrier protein] <=> 3-Oxohexadecanoyl-[acp]. Tetradecanoyl-[acp] + Malonyl-[acyl-carrier protein] <=> 3-Oxohexadecanoyl-[acp] + CO2 + Acyl-carrier protein (R04968, EC 2.3.1.179, 2.3.1.41). Catalysed by 3-oxoacyl-[acyl-carrier-protein] synthase I: J9880_12200, fabB; 3-oxoacyl-[acyl-carrier-protein] synthase II: fabF, J9880_12215, J9880_16875.
(26) 3-Oxohexadecanoyl-[acp] <=> (3R)-3-Hydroxypalmitoyl-[acyl-carrier protein]. (3R)-3-Hydroxypalmitoyl-[acyl-carrier protein] + NADP+ <=> 3-Oxohexadecanoyl-[acp] + NADPH + H+ (R04543, EC 1.1.1.100). Catalysed by 3-oxoacyl-[acyl-carrier protein] reductase: fabG, J9880_05730, J9880_05870, J9880_12210, J9880_15920, J9880_16890, J9880_19100.
(27) (3R)-3-Hydroxypalmitoyl-[acyl-carrier protein] <=> trans-Hexadec-2-enoyl-[acp]. (3R)-3-Hydroxypalmitoyl-[acyl-carrier protein] <=> trans-Hexadec-2-enoyl-[acp] + H2O (R04544, EC 4.2.1.59). Catalysed by 3-hydroxyacyl-[acyl-carrier protein] dehydratase / trans-2-decenoyl-[acyl-carrier protein] isomerase: fabA; 3-hydroxyacyl-[acyl-carrier-protein] dehydratase: fabZ.
(28) trans-Hexadec-2-enoyl-[acp] <=> Hexadecanoyl-[acp]. Hexadecanoyl-[acp] + NAD+ <=> trans-Hexadec-2-enoyl-[acp] + NADH + H+ (R04969, EC 1.3.1.9). Catalysed by enoyl-[acyl-carrier protein] reductase / trans-2-enoyl-CoA reductase (NAD+): J9880_23250.

[Reaction sequence 2 (genes listed for only part of it)]
(1) Palmitoyl-CoA <=> trans-Hexadec-2-enoyl-CoA. Palmitoyl-CoA + FAD <=> trans-Hexadec-2-enoyl-CoA + FADH2 (R01279, EC 1.3.99.-). Catalysed by acyl-CoA dehydrogenase: fadE (J9880_12440).
(2) trans-Hexadec-2-enoyl-CoA <=> (S)-3-Hydroxyhexadecanoyl-CoA. (S)-3-Hydroxyhexadecanoyl-CoA <=> trans-Hexadec-2-enoyl-CoA + H2O (R04738, EC 4.2.1.17). Catalysed by 3-hydroxyacyl-CoA dehydrogenase / enoyl-CoA hydratase / 3-hydroxybutyryl-CoA epimerase: fadJ (J9880_13860); 3-hydroxyacyl-CoA dehydrogenase / enoyl-CoA hydratase / 3-hydroxybutyryl-CoA epimerase / enoyl-CoA isomerase: fadB (J9880_06270).
(3) (S)-3-Hydroxyhexadecanoyl-CoA <=> 3-Oxopalmitoyl-CoA. (S)-3-Hydroxyhexadecanoyl-CoA + NAD+ <=> 3-Oxopalmitoyl-CoA + NADH + H+ (R04737, EC 1.1.1.35). Catalysed by 3-hydroxyacyl-CoA dehydrogenase / enoyl-CoA hydratase / 3-hydroxybutyryl-CoA epimerase: fadJ; 3-hydroxyacyl-CoA dehydrogenase / enoyl-CoA hydratase / 3-hydroxybutyryl-CoA epimerase / enoyl-CoA isomerase: fadB.
(4) 3-Oxopalmitoyl-CoA <=> Tetradecanoyl-CoA + Acetyl-CoA. Tetradecanoyl-CoA + Acetyl-CoA <=> CoA + 3-Oxopalmitoyl-CoA (R03991, EC 2.3.1.16). Catalysed by acetyl-CoA acyltransferase: fadA (J9880_06275), fadI (J9880_13855).
(5) Tetradecanoyl-CoA <=> trans-Tetradec-2-enoyl-CoA. Tetradecanoyl-CoA + FAD <=> trans-Tetradec-2-enoyl-CoA + FADH2 (R03990, EC 1.3.99.-). Catalysed by acyl-CoA dehydrogenase: fadE.
(6) trans-Tetradec-2-enoyl-CoA <=> (S)-3-Hydroxytetradecanoyl-CoA. (S)-3-Hydroxytetradecanoyl-CoA <=> trans-Tetradec-2-enoyl-CoA + H2O (R04740, EC 4.2.1.17). Catalysed by 3-hydroxyacyl-CoA dehydrogenase / enoyl-CoA hydratase / 3-hydroxybutyryl-CoA epimerase: fadJ; 3-hydroxyacyl-CoA dehydrogenase / enoyl-CoA hydratase / 3-hydroxybutyryl-CoA epimerase / enoyl-CoA isomerase: fadB.
(7) (S)-3-Hydroxytetradecanoyl-CoA <=> 3-Oxotetradecanoyl-CoA. (S)-3-Hydroxytetradecanoyl-CoA + NAD+ <=> 3-Oxotetradecanoyl-CoA + NADH (R04739, EC 1.1.1.35). Catalysed by 3-hydroxyacyl-CoA dehydrogenase / enoyl-CoA hydratase / 3-hydroxybutyryl-CoA epimerase: fadJ; 3-hydroxyacyl-CoA dehydrogenase / enoyl-CoA hydratase / 3-hydroxybutyryl-CoA epimerase / enoyl-CoA isomerase: fadB.
(8) 3-Oxotetradecanoyl-CoA <=> Lauroyl-CoA + Acetyl-CoA. Lauroyl-CoA + Acetyl-CoA <=> CoA + 3-Oxotetradecanoyl-CoA (R03858, EC 2.3.1.16). Catalysed by acetyl-CoA acyltransferase: fadA, fadI.
(9) Lauroyl-CoA <=> 2-trans-Dodecenoyl-CoA. Lauroyl-CoA + FAD <=> 2-trans-Dodecenoyl-CoA + FADH2 (R03857, EC 1.3.99.-). Catalysed by acyl-CoA dehydrogenase: fadE.
(10) 2-trans-Dodecenoyl-CoA <=> (S)-3-Hydroxydodecanoyl-CoA. (S)-3-Hydroxydodecanoyl-CoA <=> 2-trans-Dodecenoyl-CoA + H2O (R04170, EC 4.2.1.17). Catalysed by 3-hydroxyacyl-CoA dehydrogenase / enoyl-CoA hydratase / 3-hydroxybutyryl-CoA epimerase: fadJ; 3-hydroxyacyl-CoA dehydrogenase / enoyl-CoA hydratase / 3-hydroxybutyryl-CoA epimerase / enoyl-CoA isomerase: fadB.
(11) (S)-3-Hydroxydodecanoyl-CoA <=> 3-Oxododecanoyl-CoA. (S)-3-Hydroxydodecanoyl-CoA + NAD+ <=> 3-Oxododecanoyl-CoA + NADH + H+ (R04741, EC 1.1.1.35). Catalysed by 3-hydroxyacyl-CoA dehydrogenase / enoyl-CoA hydratase / 3-hydroxybutyryl-CoA epimerase: fadJ; 3-hydroxyacyl-CoA dehydrogenase / enoyl-CoA hydratase / 3-hydroxybutyryl-CoA epimerase / enoyl-CoA isomerase: fadB.
(12) 3-Oxododecanoyl-CoA <=> Decanoyl-CoA + Acetyl-CoA. Decanoyl-CoA + Acetyl-CoA <=> CoA + 3-Oxododecanoyl-CoA (R04742, EC 2.3.1.16). Catalysed by acetyl-CoA acyltransferase: fadA, fadI.
(13) Decanoyl-CoA <=> trans-Dec-2-enoyl-CoA. Decanoyl-CoA + FAD <=> trans-Dec-2-enoyl-CoA + FADH2 (R04754, EC 1.3.99.-). Catalysed by acyl-CoA dehydrogenase: fadE.
(14) trans-Dec-2-enoyl-CoA <=> (S)-Hydroxydecanoyl-CoA. (S)-Hydroxydecanoyl-CoA <=> trans-Dec-2-enoyl-CoA + H2O (R04744, EC 4.2.1.17). Catalysed by 3-hydroxyacyl-CoA dehydrogenase / enoyl-CoA hydratase / 3-hydroxybutyryl-CoA epimerase: fadJ; 3-hydroxyacyl-CoA dehydrogenase / enoyl-CoA hydratase / 3-hydroxybutyryl-CoA epimerase / enoyl-CoA isomerase: fadB.
(15) (S)-Hydroxydecanoyl-CoA <=> 3-Oxodecanoyl-CoA. Reaction R04743. No gene is listed for this step.
(16) 3-Oxodecanoyl-CoA <=> Octanoyl-CoA + Acetyl-CoA. Octanoyl-CoA + Acetyl-CoA <=> CoA + 3-Oxodecanoyl-CoA (R03778, EC 2.3.1.16). Catalysed by acetyl-CoA acyltransferase: fadA, fadI.
(17) Octanoyl-CoA <=> trans-Oct-2-enoyl-CoA. Octanoyl-CoA + FAD <=> trans-Oct-2-enoyl-CoA + FADH2 (R03777, EC 1.3.99.-). Catalysed by acyl-CoA dehydrogenase: fadE.
(18) trans-Oct-2-enoyl-CoA <=> (S)-3-Hydroxyoctanoyl-CoA. (S)-3-Hydroxyoctanoyl-CoA <=> trans-Oct-2-enoyl-CoA + H2O (R04746, EC 4.2.1.17). Catalysed by 3-hydroxyacyl-CoA dehydrogenase / enoyl-CoA hydratase / 3-hydroxybutyryl-CoA epimerase: fadJ; 3-hydroxyacyl-CoA dehydrogenase / enoyl-CoA hydratase / 3-hydroxybutyryl-CoA epimerase / enoyl-CoA isomerase: fadB.
(19) (S)-3-Hydroxyoctanoyl-CoA <=> 3-Oxooctanoyl-CoA. (S)-3-Hydroxyoctanoyl-CoA + NAD+ <=> 3-Oxooctanoyl-CoA + NADH + H+ (R04745, EC 1.1.1.35). Catalysed by 3-hydroxyacyl-CoA dehydrogenase / enoyl-CoA hydratase / 3-hydroxybutyryl-CoA epimerase: fadJ; 3-hydroxyacyl-CoA dehydrogenase / enoyl-CoA hydratase / 3-hydroxybutyryl-CoA epimerase / enoyl-CoA isomerase: fadB.
(20) 3-Oxooctanoyl-CoA <=> Hexanoyl-CoA + Acetyl-CoA. Hexanoyl-CoA + Acetyl-CoA <=> CoA + 3-Oxooctanoyl-CoA (R04747, EC 2.3.1.16). Catalysed by acetyl-CoA acyltransferase: fadA, fadI.
(21) Hexanoyl-CoA <=> trans-Hex-2-enoyl-CoA. Hexanoyl-CoA + FAD <=> trans-Hex-2-enoyl-CoA + FADH2 (R04751, EC 1.3.99.-). Catalysed by acyl-CoA dehydrogenase: fadE.
(22) trans-Hex-2-enoyl-CoA <=> (S)-Hydroxyhexanoyl-CoA. (S)-Hydroxyhexanoyl-CoA <=> trans-Hex-2-enoyl-CoA + H2O (R04749, EC 4.2.1.17). Catalysed by 3-hydroxyacyl-CoA dehydrogenase / enoyl-CoA hydratase / 3-hydroxybutyryl-CoA epimerase: fadJ; 3-hydroxyacyl-CoA dehydrogenase / enoyl-CoA hydratase / 3-hydroxybutyryl-CoA epimerase / enoyl-CoA isomerase: fadB.
(23) (S)-Hydroxyhexanoyl-CoA <=> 3-Oxohexanoyl-CoA. (S)-Hydroxyhexanoyl-CoA + NAD+ <=> 3-Oxohexanoyl-CoA + NADH + H+ (R04748, EC 1.1.1.35). Catalysed by 3-hydroxyacyl-CoA dehydrogenase / enoyl-CoA hydratase / 3-hydroxybutyryl-CoA epimerase: fadJ; 3-hydroxyacyl-CoA dehydrogenase / enoyl-CoA hydratase / 3-hydroxybutyryl-CoA epimerase / enoyl-CoA isomerase: fadB.
(24) 3-Oxohexanoyl-CoA <=> Butanoyl-CoA + Acetyl-CoA. Acetyl-CoA + Butanoyl-CoA <=> CoA + 3-Oxohexanoyl-CoA (R01177, EC 2.3.1.16). Catalysed by acetyl-CoA acyltransferase: fadA, fadI.
(25) Butanoyl-CoA <=> Crotonoyl-CoA. Butanoyl-CoA + FAD <=> FADH2 + Crotonoyl-CoA (R01175, EC 1.3.99.-). Catalysed by acyl-CoA dehydrogenase: fadE.
(26) Crotonoyl-CoA <=> (S)-3-Hydroxybutanoyl-CoA. (S)-3-Hydroxybutanoyl-CoA <=> Crotonoyl-CoA + H2O (R03026, EC 4.2.1.17). Catalysed by 3-hydroxyacyl-CoA dehydrogenase / enoyl-CoA hydratase / 3-hydroxybutyryl-CoA epimerase: fadJ; 3-hydroxyacyl-CoA dehydrogenase / enoyl-CoA hydratase / 3-hydroxybutyryl-CoA epimerase / enoyl-CoA isomerase: fadB.
(27) (S)-3-Hydroxybutanoyl-CoA <=> Acetoacetyl-CoA. (S)-3-Hydroxybutanoyl-CoA + NAD+ <=> Acetoacetyl-CoA + NADH + H+ (R01975, EC 1.1.1.35). Catalysed by 3-hydroxyacyl-CoA dehydrogenase / enoyl-CoA hydratase / 3-hydroxybutyryl-CoA epimerase: fadJ; 3-hydroxyacyl-CoA dehydrogenase / enoyl-CoA hydratase / 3-hydroxybutyryl-CoA epimerase / enoyl-CoA isomerase: fadB.
(28) Acetoacetyl-CoA <=> Acetyl-CoA. 2 Acetyl-CoA <=> CoA + Acetoacetyl-CoA (R00238, EC 2.3.1.16). Catalysed by acetyl-CoA acyltransferase: fadA, fadI.

[Reaction sequence 3 (genes listed for only part of it)]
(1) GTP <=> Formamidopyrimidine nucleoside triphosphate. GTP + H2O <=> Formamidopyrimidine nucleoside triphosphate (R00428, EC 3.5.4.16). Catalysed by GTP cyclohydrolase IA: folE (J9880_15000).
(2) Formamidopyrimidine nucleoside triphosphate <=> 2,5-Diaminopyrimidine nucleoside triphosphate. Formamidopyrimidine nucleoside triphosphate + H2O <=> 2,5-Diaminopyrimidine nucleoside triphosphate + Formate (R05046, EC 3.5.4.16). Catalysed by GTP cyclohydrolase IA: folE.
(3) 2,5-Diaminopyrimidine nucleoside triphosphate <=> 2,5-Diamino-6-(5'-triphosphoryl-3',4'-trihydroxy-2'-oxopentyl)-amino-4-oxopyrimidine (R05048, EC 3.5.4.16). Catalysed by GTP cyclohydrolase IA: folE.
(4) 2,5-Diamino-6-(5'-triphosphoryl-3',4'-trihydroxy-2'-oxopentyl)-amino-4-oxopyrimidine <=> 7,8-Dihydroneopterin 3'-triphosphate. 7,8-Dihydroneopterin 3'-triphosphate + H2O <=> 2,5-Diamino-6-(5'-triphosphoryl-3',4'-trihydroxy-2'-oxopentyl)-amino-4-oxopyrimidine (R04639, EC 3.5.4.16). Catalysed by GTP cyclohydrolase IA: folE.
(5) 7,8-Dihydroneopterin 3'-triphosphate <=> Dihydroneopterin phosphate. 7,8-Dihydroneopterin 3'-triphosphate + H2O <=> Dihydroneopterin phosphate + Diphosphate (R04638, EC 3.6.1.67). Catalysed by dihydroneopterin triphosphate diphosphatase: nudB (J9880_16455).
(6) Dihydroneopterin phosphate <=> 7,8-Dihydroneopterin. Reaction R04621. No gene is listed for this step.
* Alternative to steps 5-6: 7,8-Dihydroneopterin 3'-triphosphate <=> 7,8-Dihydroneopterin. 7,8-Dihydroneopterin 3'-triphosphate + 3 H2O <=> 7,8-Dihydroneopterin + 3 Orthophosphate (R04620, EC 3.1.3.1). Catalysed by alkaline phosphatase: phoA (J9880_19570).
(7) 7,8-Dihydroneopterin <=> 6-(Hydroxymethyl)-7,8-dihydropterin. 7,8-Dihydroneopterin <=> Glycolaldehyde + 6-(Hydroxymethyl)-7,8-dihydropterin (R03504, EC 4.1.2.25). Catalysed by 7,8-dihydroneopterin aldolase/epimerase/oxygenase: folB (J9880_10635).
(8) 6-(Hydroxymethyl)-7,8-dihydropterin <=> 6-Hydroxymethyl-7,8-dihydropterin diphosphate. ATP + 6-(Hydroxymethyl)-7,8-dihydropterin <=> AMP + 6-Hydroxymethyl-7,8-dihydropterin diphosphate (R03503, EC 2.7.6.3). Catalysed by 2-amino-4-hydroxy-6-hydroxymethyldihydropteridine diphosphokinase: folK (J9880_03850).
(9) From the product of step 7: 6-(Hydroxymethyl)-7,8-dihydropterin <=> Dihydropteroate. 6-(Hydroxymethyl)-7,8-dihydropterin + 4-Aminobenzoate <=> Dihydropteroate + H2O (R03066, EC 2.5.1.15). Catalysed by dihydropteroate synthase: folP (J9880_10165).
(10) From the product of step 8: 6-Hydroxymethyl-7,8-dihydropterin diphosphate <=> Dihydropteroate. 6-Hydroxymethyl-7,8-dihydropterin diphosphate + 4-Aminobenzoate <=> Diphosphate + Dihydropteroate (R03067, EC 2.5.1.15). Catalysed by dihydropteroate synthase: folP.
(11) Dihydropteroate <=> Dihydrofolate. ATP + Dihydropteroate + L-Glutamate <=> ADP + Orthophosphate + Dihydrofolate (R02237, EC 6.3.2.12, 6.3.2.17). Catalysed by dihydrofolate synthase / folylpolyglutamate synthase: folC (J9880_13980).
(12) Dihydrofolate <=> Tetrahydrofolate. Tetrahydrofolate + NAD+ <=> Dihydrofolate + NADH + H+ (R00936, EC 1.5.1.3). Catalysed by dihydrofolate reductase: folA (J9880_04355). Alternatively: Tetrahydrofolate + NADP+ <=> Dihydrofolate + NADPH + H+ (R00939, EC 1.5.1.3). Catalysed by dihydrofolate reductase: folA.

[Reaction sequence 4]
(1) Acetyl-CoA + Oxaloacetate <=> Citrate. Citrate + CoA <=> Acetyl-CoA + H2O + Oxaloacetate (R00351, EC 2.3.3.1). Catalysed by citrate synthase: J9880_01445.
(2) Citrate <=> Isocitrate. Citrate <=> cis-Aconitate + H2O (R01325, EC 4.2.1.3). Catalysed by aconitate hydratase 2 / 2-methylisocitrate dehydratase: acnB (J9880_04010); aconitate hydratase A / 2-methylisocitrate dehydratase: acnA (J9880_19990). Then: Isocitrate <=> cis-Aconitate + H2O (R01900, EC 4.2.1.3). Catalysed by aconitate hydratase 2 / 2-methylisocitrate dehydratase: acnB; aconitate hydratase A / 2-methylisocitrate dehydratase: acnA. Alternatively: Citrate <=> Isocitrate (R01324, EC 4.2.1.3). Catalysed by aconitate hydratase 2 / 2-methylisocitrate dehydratase: acnB; aconitate hydratase A / 2-methylisocitrate dehydratase: acnA.
(3) Isocitrate <=> 2-Oxoglutarate. Isocitrate + NADP+ <=> Oxalosuccinate + NADPH + H+ (R01899, EC 1.1.1.42). Catalysed by isocitrate dehydrogenase: icd (J9880_00420). Then: Oxalosuccinate <=> 2-Oxoglutarate + CO2 (R00268, EC 1.1.1.42). Catalysed by isocitrate dehydrogenase: icd. Alternatively: Isocitrate + NADP+ <=> 2-Oxoglutarate + CO2 + NADPH + H+ (R00267, EC 1.1.1.42). Catalysed by isocitrate dehydrogenase: icd.
(4) 2-Oxoglutarate + Enzyme N6-(lipoyl)lysine => [Dihydrolipoyllysine-residue succinyltransferase] S-succinyldihydrolipoyllysine. 2-Oxoglutarate + Thiamin diphosphate <=> 3-Carboxy-1-hydroxypropyl-ThPP + CO2 (R00621, EC 1.2.4.2). Catalysed by 2-oxoglutarate dehydrogenase E1 component: sucA (J9880_01420). Then: 3-Carboxy-1-hydroxypropyl-ThPP + Enzyme N6-(lipoyl)lysine <=> [Dihydrolipoyllysine-residue succinyltransferase] S-succinyldihydrolipoyllysine + Thiamin diphosphate (R03316, EC 1.2.4.2). Catalysed by 2-oxoglutarate dehydrogenase E1 component: sucA. Alternatively: 2-Oxoglutarate + Enzyme N6-(lipoyl)lysine <=> [Dihydrolipoyllysine-residue succinyltransferase] S-succinyldihydrolipoyllysine + CO2 (R01700, EC 1.2.4.2). Catalysed by 2-oxoglutarate dehydrogenase E1 component: sucA.
(5) [Dihydrolipoyllysine-residue succinyltransferase] S-succinyldihydrolipoyllysine => Succinyl-CoA + Enzyme N6-(dihydrolipoyl)lysine. Succinyl-CoA + Enzyme N6-(dihydrolipoyl)lysine <=> CoA + [Dihydrolipoyllysine-residue succinyltransferase] S-succinyldihydrolipoyllysine (R02570, EC 2.3.1.61). Catalysed by 2-oxoglutarate dehydrogenase E2 component (dihydrolipoamide succinyltransferase): odhB (J9880_01415).
(6) Enzyme N6-(dihydrolipoyl)lysine <=> Enzyme N6-(lipoyl)lysine. Enzyme N6-(dihydrolipoyl)lysine + NAD+ <=> Enzyme N6-(lipoyl)lysine + NADH + H+ (R07618, EC 1.8.1.4). Catalysed by dihydrolipoyl dehydrogenase: lpdA (J9880_04035).
(7) Succinyl-CoA <=> Succinate. ATP + Succinate + CoA <=> ADP + Orthophosphate + Succinyl-CoA (R00405, EC 6.2.1.5). Catalysed by succinyl-CoA synthetase alpha subunit: sucD (J9880_01405); succinyl-CoA synthetase beta subunit: sucC (J9880_01410).
(8) Succinate <=> Fumarate. Quinone + Succinate <=> Hydroquinone + Fumarate (R02164, EC 1.3.5.1). Catalysed by succinate dehydrogenase flavoprotein subunit: sdhA (J9880_01430); succinate dehydrogenase iron-sulfur subunit: J9880_01425; succinate dehydrogenase cytochrome b subunit: sdhC (J9880_01440); succinate dehydrogenase membrane anchor subunit: sdhD (J9880_01435); succinate dehydrogenase flavoprotein subunit: frdA (J9880_09830); succinate dehydrogenase iron-sulfur subunit: J9880_09825; succinate dehydrogenase subunit C: frdC (J9880_09820); succinate dehydrogenase subunit D: frdD (J9880_09815).
(9) Fumarate <=> (S)-Malate. (S)-Malate <=> Fumarate + H2O (R01082, EC 4.2.1.2). Catalysed by fumarate hydratase, class I: J9880_21845; fumarate hydratase, class II: fumC (J9880_18300); fumarate hydratase E: J9880_07930.
(10) (S)-Malate <=> Oxaloacetate. (S)-Malate + NAD+ <=> Oxaloacetate + NADH + H+ (R00342, EC 1.1.1.37). Catalysed by malate dehydrogenase: mdh (J9880_10090). Alternatively: (S)-Malate + Quinone <=> Oxaloacetate + Hydroquinone (R00361, EC 1.1.5.4). Catalysed by malate dehydrogenase (quinone): J9880_08445, mqo (J9880_08455).

[Reaction sequence 5]
(1) 5-Phospho-alpha-D-ribose 1-diphosphate + L-Glutamine <=> 5-Phosphoribosylamine. 5-Phosphoribosylamine + Diphosphate + L-Glutamate <=> L-Glutamine + 5-Phospho-alpha-D-ribose 1-diphosphate + H2O (R01072, EC 2.4.2.14). Catalysed by amidophosphoribosyltransferase: purF (J9880_13995).
(2) 5-Phosphoribosylamine <=> 5'-Phosphoribosylglycinamide. ATP + 5-Phosphoribosylamine + Glycine <=> ADP + Orthophosphate + 5'-Phosphoribosylglycinamide (R04144, EC 6.3.4.13). Catalysed by phosphoribosylamine---glycine ligase: purD (J9880_06075).
(3) 5'-Phosphoribosylglycinamide <=> 5'-Phosphoribosyl-N-formylglycinamide. 10-Formyltetrahydrofolate + 5'-Phosphoribosylglycinamide <=> Tetrahydrofolate + 5'-Phosphoribosyl-N-formylglycinamide (R04325, EC 2.1.2.2). Catalysed by phosphoribosylglycinamide formyltransferase 1: purN (J9880_02115). Alternatively: Formate + ATP + 5'-Phosphoribosylglycinamide <=> ADP + Orthophosphate + 5'-Phosphoribosyl-N-formylglycinamide (R06974, EC 6.3.1.21). Catalysed by phosphoribosylglycinamide formyltransferase 2: purT (J9880_00260).
(4) 5'-Phosphoribosyl-N-formylglycinamide <=> 2-(Formamido)-N1-(5'-phosphoribosyl)acetamidine. ATP + 5'-Phosphoribosyl-N-formylglycinamide + L-Glutamine + H2O <=> ADP + Orthophosphate + 2-(Formamido)-N1-(5'-phosphoribosyl)acetamidine + L-Glutamate (R04463, EC 6.3.5.3). Catalysed by phosphoribosylformylglycinamidine synthase: purL (J9880_02840).
(5) 2-(Formamido)-N1-(5'-phosphoribosyl)acetamidine <=> Aminoimidazole ribotide. ATP + 2-(Formamido)-N1-(5'-phosphoribosyl)acetamidine <=> ADP + Orthophosphate + Aminoimidazole ribotide (R04208, EC 6.3.3.1). Catalysed by phosphoribosylformylglycinamidine cyclo-ligase: purM (J9880_02110).
(6) Aminoimidazole ribotide <=> 5-Carboxyamino-1-(5-phospho-D-ribosyl)imidazole. ATP + Aminoimidazole ribotide + HCO3- <=> ADP + Orthophosphate + 5-Carboxyamino-1-(5-phospho-D-ribosyl)imidazole (R07404, EC 6.3.4.18). Catalysed by 5-(carboxyamino)imidazole ribonucleotide synthase: purK (J9880_02185).
(7) 5-Carboxyamino-1-(5-phospho-D-ribosyl)imidazole <=> 1-(5-Phospho-D-ribosyl)-5-amino-4-imidazolecarboxylate (R07405, EC 5.4.99.18). Catalysed by 5-(carboxyamino)imidazole ribonucleotide mutase: purE (J9880_02180).
(8) 1-(5-Phospho-D-ribosyl)-5-amino-4-imidazolecarboxylate <=> 1-(5'-Phosphoribosyl)-5-amino-4-(N-succinocarboxamide)-imidazole. ATP + 1-(5-Phospho-D-ribosyl)-5-amino-4-imidazolecarboxylate + L-Aspartate <=> ADP + Orthophosphate + 1-(5'-Phosphoribosyl)-5-amino-4-(N-succinocarboxamide)-imidazole (R04591, EC 6.3.2.6). Catalysed by phosphoribosylaminoimidazole-succinocarboxamide synthase: J9880_02055.
(9) 1-(5'-Phosphoribosyl)-5-amino-4-(N-succinocarboxamide)-imidazole <=> 1-(5'-Phosphoribosyl)-5-amino-4-imidazolecarboxamide. 1-(5'-Phosphoribosyl)-5-amino-4-(N-succinocarboxamide)-imidazole <=> Fumarate + 1-(5'-Phosphoribosyl)-5-amino-4-imidazolecarboxamide (R04559, EC 4.3.2.2). Catalysed by adenylosuccinate lyase: purB (J9880_00445).
(10) 1-(5'-Phosphoribosyl)-5-amino-4-imidazolecarboxamide <=> 1-(5'-Phosphoribosyl)-5-formamido-4-imidazolecarboxamide. 10-Formyltetrahydrofolate + 1-(5'-Phosphoribosyl)-5-amino-4-imidazolecarboxamide <=> Tetrahydrofolate + 1-(5'-Phosphoribosyl)-5-formamido-4-imidazolecarboxamide (R04560, EC 2.1.2.3). Catalysed by phosphoribosylaminoimidazolecarboxamide formyltransferase / IMP cyclohydrolase: purH (J9880_06070).
(11) 1-(5'-Phosphoribosyl)-5-formamido-4-imidazolecarboxamide <=> IMP. IMP + H2O <=> 1-(5'-Phosphoribosyl)-5-formamido-4-imidazolecarboxamide (R01127, EC 3.5.4.10). Catalysed by phosphoribosylaminoimidazolecarboxamide formyltransferase / IMP cyclohydrolase: purH.

[Reaction sequence 6]
(1) beta-D-Glucose 6-phosphate <=> D-Glucono-1,5-lactone 6-phosphate. beta-D-Glucose 6-phosphate + NADP+ <=> D-Glucono-1,5-lactone 6-phosphate + NADPH + H+ (R02736, EC 1.1.1.363, 1.1.1.49). Catalysed by glucose-6-phosphate 1-dehydrogenase: zwf (J9880_19410). Alternatively: beta-D-Glucose 6-phosphate + NAD+ <=> D-Glucono-1,5-lactone 6-phosphate + NADH + H+ (R10907, EC 1.1.1.363). Catalysed by glucose-6-phosphate 1-dehydrogenase: zwf.
(2) D-Glucono-1,5-lactone 6-phosphate <=> 6-Phospho-D-gluconate. D-Glucono-1,5-lactone 6-phosphate + H2O <=> 6-Phospho-D-gluconate (R02035, EC 3.1.1.31). Catalysed by 6-phosphogluconolactonase: pgl (J9880_01210), J9880_05395.
(3) 6-Phospho-D-gluconate <=> D-Ribulose 5-phosphate. 6-Phospho-D-gluconate + NADP+ <=> D-Ribulose 5-phosphate + CO2 + NADPH + H+ (R01528, EC 1.1.1.44). Catalysed by 6-phosphogluconate dehydrogenase: gndA (J9880_16695). Alternatively: 6-Phospho-D-gluconate + NAD+ <=> D-Ribulose 5-phosphate + CO2 + NADH + H+ (R10221, EC 1.1.1.343). Catalysed by 6-phosphogluconate dehydrogenase: gndA.
(4) D-Ribulose 5-phosphate <=> D-Xylulose 5-phosphate (R01529, EC 5.1.3.1). Catalysed by ribulose-phosphate 3-epimerase: rpe (J9880_09115).
(5) From the product of step 3: D-Ribulose 5-phosphate <=> D-Ribose 5-phosphate. D-Ribose 5-phosphate <=> D-Ribulose 5-phosphate (R01056, EC 5.3.1.6). Catalysed by ribose 5-phosphate isomerase A: rpiA (J9880_03180).
(6) D-Ribose 5-phosphate + D-Xylulose 5-phosphate <=> Sedoheptulose 7-phosphate + D-Glyceraldehyde 3-phosphate. Sedoheptulose 7-phosphate + D-Glyceraldehyde 3-phosphate <=> D-Ribose 5-phosphate + D-Xylulose 5-phosphate (R01641, EC 2.2.1.1). Catalysed by transketolase: tkt (J9880_03250), tkt (J9880_13235), J9880_14070, J9880_14075.
(7) Sedoheptulose 7-phosphate + D-Glyceraldehyde 3-phosphate <=> D-Erythrose 4-phosphate + D-Fructose 6-phosphate (R08575, EC 2.2.1.2). Catalysed by transaldolase: tal (J9880_04465), tal (J9880_13240).

This pathway is Metabolic pathways - Rahnella victoriana.
KEGG pathway rvc01100
Class: Pathway map
